Pentose and glucuronate interconversions in Subdoligranulum variabile DSM 15176
Subsystem of . (ModelSEED/MicrobiomeNotebooks), a genome-scale metabolic model of Subdoligranulum variabile DSM 15176. It holds 12 reactions and 14 genes.
The model file names no subsystems; reactions are grouped by the subsystem or pathway that their identifiers have in BiGG, VMH, KEGG or MetaCyc, so a group may be only a fragment of its pathway.

- H2O + 2 NAD + UDP-glucose <=> 2 NADH + 3 H+ + UDPglucuronate in the cytosol. UDP-glucose:NAD+ 6-oxidoreductase (EC 1.1.1.22), encoded by LNLACP_08285.
- ATP + D-Lyxulose => ADP + H+ + D-Xylulose5-phosphate in the cytosol. ATP:D-xylulose 5-phosphotransferase (EC 2.7.1.17), encoded by LNLACP_05440 or LNLACP_05645.
- L-ribulose-5-phosphate <=> D-Xylulose5-phosphate in the cytosol. L-ribulose-5-phosphate 4-epimerase (EC 5.1.3.4), encoded by LNLACP_09250.
- ATP + D-Ribulose => ADP + H+ + D-Ribulose5-phosphate in the cytosol. ATP:D-ribulose 5-phosphotransferase (EC 2.7.1.16, 2.7.1.47), encoded by LNLACP_09260.
- L-Arabinose <=> L-Ribulose in the cytosol. L-Arabinose aldose-ketose-isomerase (EC 5.3.1.4), encoded by LNLACP_09255.
- ATP + L-Ribulose => ADP + H+ + L-ribulose-5-phosphate in the cytosol. ATP:L-ribulose 5-phosphotransferase (EC 2.7.1.16), encoded by LNLACP_09260.
- D-Galacturonate <=> D-Tagaturonate in the cytosol. D-Galacturonate aldose-ketose-isomerase (EC 5.3.1.12), encoded by LNLACP_04905 or LNLACP_10025.
- galacturonate <=> D-Tagaturonate in the cytosol. D-Galacturonate aldose-ketose-isomerase (EC 5.3.1.12), encoded by LNLACP_04905 or LNLACP_10025.
- ATP + L-Lyxulose => ADP + H+ + L-Xylulose 1-phosphate in the cytosol. ATP:L-xylulose 1-phosphotransferase (EC 2.7.1.5), encoded by LNLACP_00100.
- NAD + D-Mannonate <=> NADH + H+ + D-Fructuronate in the cytosol. D-Mannonate:NAD+ 5-oxidoreductase (EC 1.1.1.57), encoded by LNLACP_04775 or LNLACP_07450.
- Glucuronate <=> D-Fructuronate in the cytosol. D-glucuronate aldose-ketose-isomerase (EC 5.3.1.12), encoded by LNLACP_04905 or LNLACP_10025.
- D-Mannonate => H2O + 2-keto-3-deoxygluconate in the cytosol. D-mannonate hydro-lyase (EC 4.2.1.8), encoded by LNLACP_04770 or LNLACP_07455 or LNLACP_09575.

Genes: LNLACP_08285, LNLACP_05440, LNLACP_05645, LNLACP_09250, LNLACP_09260, LNLACP_09255, LNLACP_04905, LNLACP_10025, LNLACP_00100, LNLACP_04775, LNLACP_07450, LNLACP_04770, LNLACP_07455, LNLACP_09575